ModelinRefCondition_utp_c (bgoli/cbmpy-dev): Pentose phosphate pathway
Organism: an organism or community that the file does not name
12 reactions.
The model file names no subsystems; reactions are grouped by the subsystem or pathway that their identifiers have in BiGG, VMH, KEGG or MetaCyc, so a group may be only a fragment of its pathway.

1. beta-D-Glucose-6-phosphate_NADP+ 1-oxoreductase, EC 1.1.1.363, 1.1.1.49
   D-Glucose 6-phosphate + NADP+ → H+ + NADPH + 6-phospho-D-glucono-1,5-lactone  (cytosol)

2. 6-phosphogluconolactonase, EC 3.1.1.31
   H2O + 6-phospho-D-glucono-1,5-lactone → H+ + 6-Phospho-D-gluconate  (cytosol)

3. phosphogluconate dehydrogenase, EC 1.1.1.351, 1.1.1.44
   NADP+ + 6-Phospho-D-gluconate → CO2 + NADPH + D-Ribulose 5-phosphate  (cytosol)

4. ribose-5-phosphate isomerase, EC 5.3.1.6
   alpha-D-Ribose 5-phosphate ⇌ D-Ribulose 5-phosphate  (cytosol)

5. ribulose 5-phosphate 3-epimerase, EC 5.1.3.1
   D-Ribulose 5-phosphate ⇌ D-Xylulose 5-phosphate  (cytosol)

6. transketolase, EC 2.2.1.1
   alpha-D-Ribose 5-phosphate + D-Xylulose 5-phosphate ⇌ Glyceraldehyde 3-phosphate + Sedoheptulose 7-phosphate  (cytosol)

7. transaldolase, EC 2.2.1.2
   Glyceraldehyde 3-phosphate + Sedoheptulose 7-phosphate ⇌ D-Erythrose 4-phosphate + D-Fructose 6-phosphate  (cytosol)

8. Sedoheptulose 1,7-bisphosphate D-glyceraldehyde-3-phosphate-lyase, EC 4.1.2, 4.1.2.13
   Sedoheptulose 1,7-bisphosphate ⇌ D-Erythrose 4-phosphate + Dihydroxyacetone phosphate  (cytosol)

9. transketolase(2), EC 2.2.1.1
   D-Erythrose 4-phosphate + D-Xylulose 5-phosphate ⇌ Glyceraldehyde 3-phosphate + D-Fructose 6-phosphate  (cytosol)

10. phosphofructokinase (s7p), EC 2.7.1, 2.7.1.11
   ATP + Sedoheptulose 7-phosphate → ADP + H+ + Sedoheptulose 1,7-bisphosphate  (cytosol)

11. sedoheptulose-bisphosphatase, EC 3.1.3.11, 3.1.3.37
   H2O + Sedoheptulose 1,7-bisphosphate → Phosphate + Sedoheptulose 7-phosphate  (cytosol)

12. glucose 6-phosphate dehydrogenase
   D-Glucose 6-phosphate + NADP+ → H+ + NADPH + 6-phospho-D-glucono-1,5-lactone  (cytosol)